Nucleotide Salvage Pathway in Klebsiella pneumoniae subsp pneumoniae HS11286
Subsystem of EMBL GEMs Klebsiella pneumoniae subsp pneumoniae HS11286, a genome-scale metabolic model of Klebsiella pneumoniae subsp pneumoniae HS11286. It holds 141 reactions and 104 genes.
The model file names no subsystems; reactions are grouped by the subsystem or pathway that their identifiers have in BiGG, VMH, KEGG or MetaCyc, so a group may be only a fragment of its pathway.

1. 2',3'-cyclic-nucleotide phosphodiesterase (UMP) (periplasm), EC 3.1.4.16
   2',3'-Cyclic UMP + H2O → 3'-UMP + H+  (periplasm)
   Genes: YP_005224752.1

2. 3'-nucleotidase (UMP) (periplasm), EC 3.1.3.6
   3'-UMP + H2O → Phosphate + Uridine  (periplasm)
   Genes: YP_005224752.1

3. 2',3'-cyclic-nucleotide phosphodiesterase (CMP) (periplasm), EC 3.1.4.16
   2',3'-Cyclic CMP + H2O → 3'-cmp + H+  (periplasm)
   Genes: YP_005224752.1

4. 3'-nucleotidase (CMP) (periplasm), EC 3.1.3.6
   3'-cmp + H2O → Cytidine + Phosphate  (periplasm)
   Genes: YP_005224752.1

5. 2',3'-cyclic-nucleotide phosphodiesterase (AMP) (periplasm), EC 3.1.4.16
   2',3'-Cyclic AMP + H2O → 3'-AMP + H+  (periplasm)
   Genes: YP_005224752.1

6. 3'-nucleotidase (AMP) (periplasm), EC 3.1.3.6
   3'-AMP + H2O → Adenosine + Phosphate  (periplasm)
   Genes: YP_005224752.1

7. 2',3'-cyclic-nucleotide phosphodiesterase (GMP) (periplasm), EC 3.1.4.16
   2',3'-Cyclic GMP + H2O → 3'-GMP + H+  (periplasm)
   Genes: YP_005224752.1

8. 3'-nucleotidase (GMP) (periplasm), EC 3.1.3.6
   3'-GMP + H2O → Guanosine + Phosphate  (periplasm)
   Genes: YP_005224752.1

9. Adenylate kinase, EC 2.7.4.3
   AMP + ATP ⇌ 2 ADP  (cytosol)
   Genes: YP_005225502.1

10. Adentylate kinase (GTP), EC 2.7.4.4
   AMP + GTP ⇌ ADP + GDP  (cytosol)
   Genes: YP_005225502.1

11. Adenylate cyclase, EC 4.6.1.1
   ATP → CAMP + Diphosphate  (cytosol)
   Genes: YP_005224450.1

12. 3',5'-cyclic-nucleotide phosphodiesterase, EC 3.1.4.53
   CAMP + H2O → AMP + H+  (cytosol)
   Genes: YP_005224601.1 or YP_005225467.1 or YP_005226181.1 or YP_005227815.1 or YP_005228873.1

13. ADPribose diphosphatase, EC 3.6.1.13
   ADPribose + H2O → AMP + 2 H+ + Alpha-D-Ribose 5-phosphate  (cytosol)
   Genes: YP_005228875.1 or YP_005229219.1 or YP_005229494.1

14. AMP nucleosidase, EC 3.2.2.4
   AMP + H2O → Adenine + Alpha-D-Ribose 5-phosphate  (cytosol)
   Genes: YP_005227804.1

15. Adenine deaminase, EC 3.5.4.2
   Adenine + H+ + H2O → Hypoxanthine + Ammonium  (cytosol)
   Genes: YP_005224943.1 or YP_005227915.1

16. Hypoxanthine phosphoribosyltransferase (Hypoxanthine), EC 2.4.2.8
   Hypoxanthine + 5-Phospho-alpha-D-ribose 1-diphosphate → IMP + Diphosphate  (cytosol)
   Genes: YP_005225160.1 or YP_005225276.1

17. 5'-nucleotidase (IMP), EC 3.1.3.5
   H2O + IMP → Inosine + Phosphate  (cytosol)
   Genes: YP_005228481.1

18. Inosine hydrolase, EC 3.2.2.8
   H2O + Inosine → Hypoxanthine + D-Ribose  (cytosol)
   Genes: YP_005225035.1

19. Purine-nucleoside phosphorylase (Inosine), EC 2.4.2.15
   Inosine + Phosphate ⇌ Hypoxanthine + Alpha-D-Ribose 1-phosphate  (cytosol)
   Genes: YP_005224993.1

20. Purine-nucleoside phosphorylase (Deoxyinosine), EC 2.4.2.4
   Deoxyinosine + Phosphate ⇌ 2-Deoxy-D-ribose 1-phosphate + Hypoxanthine  (cytosol)
   Genes: YP_005224993.1

21. Deoxyuridine phosphorylase, EC 2.4.2.4
   Deoxyuridine + Phosphate ⇌ 2-Deoxy-D-ribose 1-phosphate + Uracil  (cytosol)
   Genes: YP_005224991.1 or YP_005224993.1

22. Purine-nucleoside phosphorylase (Deoxyadenosine), EC 2.4.2.1
   Deoxyadenosine + Phosphate ⇌ 2-Deoxy-D-ribose 1-phosphate + Adenine  (cytosol)
   Genes: YP_005224993.1

23. Purine-nucleoside phosphorylase (Deoxyguanosine), EC 2.4.2.4
   Deoxyguanosine + Phosphate ⇌ 2-Deoxy-D-ribose 1-phosphate + Guanine  (cytosol)
   Genes: YP_005224993.1

24. Thymidine phosphorylase, EC 2.4.2.4
   Phosphate + Thymidine ⇌ 2-Deoxy-D-ribose 1-phosphate + Thymine  (cytosol)
   Genes: YP_005224991.1

25. Guanine deaminase, EC 3.5.4.3
   Guanine + H+ + H2O → Ammonium + Xanthine  (cytosol)
   Genes: YP_005227045.1 or YP_005228103.1

26. Purine-nucleoside phosphorylase (Xanthosine), EC 2.4.2.1
   Phosphate + Xanthosine ⇌ Alpha-D-Ribose 1-phosphate + Xanthine  (cytosol)
   Genes: YP_005224993.1

27. Purine-nucleoside phosphorylase (Adenosine), EC 2.4.2.1
   Adenosine + Phosphate ⇌ Adenine + Alpha-D-Ribose 1-phosphate  (cytosol)
   Genes: YP_005224993.1

28. Adenine phosphoribosyltransferase, EC 2.4.2.8
   Adenine + 5-Phospho-alpha-D-ribose 1-diphosphate → AMP + Diphosphate  (cytosol)
   Genes: YP_005225496.1

29. Purine-nucleoside phosphorylase (Guanosine), EC 2.4.2.15
   Guanosine + Phosphate ⇌ Guanine + Alpha-D-Ribose 1-phosphate  (cytosol)
   Genes: YP_005224993.1

30. Guanine phosphoribosyltransferase, EC 2.4.2.8
   Guanine + 5-Phospho-alpha-D-ribose 1-diphosphate → GMP + Diphosphate  (cytosol)
   Genes: YP_005225160.1 or YP_005225276.1

31. Guanylate kinase (GMP:ATP), EC 2.7.4.8
   ATP + GMP ⇌ ADP + GDP  (cytosol)
   Genes: YP_005229462.1

32. 5'-nucleotidase (GMP), EC 3.1.3.5
   GMP + H2O → Guanosine + Phosphate  (cytosol)
   Genes: YP_005228481.1

33. Guanosine kinase, EC 2.7.1.73
   ATP + Guanosine → ADP + GMP + H+  (cytosol)
   Genes: YP_005225504.1

34. Pyrimidine-nucleoside phosphorylase (uracil), EC 2.4.2.3
   Phosphate + Uridine ⇌ Alpha-D-Ribose 1-phosphate + Uracil  (cytosol)
   Genes: YP_005224472.1

35. Pyrimidine oxygenase
   H+ + Nicotinamide adenine dinucleotide - reduced + O2 + Uracil → Nicotinamide adenine dinucleotide + Ureidoacrylate peracid  (cytosol)
   Genes: (YP_005226208.1 and YP_005226214.1) or (YP_005226208.1 and YP_005228524.1)

36. Peroxyureidoacrylate hydrolase, EC 3.5.1.110
   H2O + Ureidoacrylate peracid → Carbamate + H+ + Peroxyaminoacrylate  (cytosol)
   Genes: YP_005226213.1

37. Carbamate deaminase, EC 4.2.1.104
   Carbamate + 2 H+ → CO2 + Ammonium  (cytosol)
   Genes: none (spontaneous)

38. Peroxyaminoacrylate reductase
   Nicotinamide adenine dinucleotide - reduced + Peroxyaminoacrylate → 3-Aminoacrylate + H2O + Nicotinamide adenine dinucleotide  (cytosol)
   Genes: YP_005226212.1

39. 3-aminoacrylate hydrolase, EC 3.5.1.-
   3-Aminoacrylate + H+ + H2O → Malonate semialdehyde + Ammonium  (cytosol)
   Genes: YP_005226210.1 or YP_005226211.1

40. Uracil phosphoribosyltransferase, EC 2.4.2.9
   5-Phospho-alpha-D-ribose 1-diphosphate + Uracil → Diphosphate + UMP  (cytosol)
   Genes: YP_005228194.1

41. 5'-nucleotidase (UMP), EC 3.1.3.5
   H2O + UMP → Phosphate + Uridine  (cytosol)
   Genes: YP_005224456.1 or YP_005224983.1 or YP_005228481.1

42. Uridine kinase  ATPUridine, EC 2.7.1.48
   ATP + Uridine → ADP + H+ + UMP  (cytosol)
   Genes: YP_005229192.1

43. UMP kinase, EC 2.7.4.4
   ATP + UMP ⇌ ADP + UDP  (cytosol)
   Genes: YP_005225218.1 or YP_005226117.1

44. Uridine kinase (GTP:Uridine), EC 2.7.1.48
   GTP + Uridine → GDP + H+ + UMP  (cytosol)
   Genes: YP_005227878.1 or YP_005229192.1

45. Xanthine dehydrogenase, EC 1.17.1.4
   H2O + Nicotinamide adenine dinucleotide + Xanthine → H+ + Nicotinamide adenine dinucleotide - reduced + Urate  (cytosol)
   Genes: YP_005226894.1

46. Xanthine phosphoribosyltransferase, EC 2.4.2.8
   5-Phospho-alpha-D-ribose 1-diphosphate + Xanthine → Diphosphate + Xanthosine 5'-phosphate  (cytosol)
   Genes: YP_005225276.1

47. 5'-nucleotidase (XMP), EC 3.1.3.5
   H2O + Xanthosine 5'-phosphate → Phosphate + Xanthosine  (cytosol)
   Genes: YP_005228481.1

48. Xanthosine hydrolase, EC 3.2.2.1
   H2O + Xanthosine → D-Ribose + Xanthine  (cytosol)
   Genes: YP_005225035.1

49. Insosine kinase, EC 2.7.1.73
   ATP + Inosine → ADP + H+ + IMP  (cytosol)
   Genes: YP_005225504.1

50. Ap4A synthetase, EC 2.7.7
   2 ATP + H+ → P1,P4-Bis(5'-adenosyl) tetraphosphate + Diphosphate  (cytosol)
   Genes: YP_005225611.1 or YP_005228686.1

51. Ap4A hydrolase, EC 3.6.1.41
   P1,P4-Bis(5'-adenosyl) tetraphosphate + H2O → 2 ADP + 2 H+  (cytosol)
   Genes: YP_005225058.1 or YP_005227670.1

52. ATP amine hydrolysis (spontaneous), EC 3.5.4.18
   ATP + H+ + H2O → ITP + Ammonium  (cytosol)
   Genes: none (spontaneous)

53. Adentylate kinase (ITP)
   AMP + ITP ⇌ ADP + IDP  (cytosol)
   Genes: YP_005225502.1

54. Nucleoside-triphosphatase (ITP), EC 3.6.1.5
   H2O + ITP → H+ + IDP + Phosphate  (cytosol)
   Genes: YP_005224705.1 or YP_005225002.1

55. Nucleoside triphosphate pyrophosphorylase (itp), EC 3.6.1.8
   H2O + ITP → H+ + IMP + Diphosphate  (cytosol)
   Genes: YP_005228758.1

56. Cytosine deaminase, EC 3.5.4.1
   Cytosine + H+ + H2O → Ammonium + Uracil  (cytosol)
   Genes: YP_005225769.1 or YP_005227319.1 or YP_005228255.1 or YP_005229202.1

57. Cytidylate kinase (CMP), EC 2.7.4.25
   ATP + CMP ⇌ ADP + CDP  (cytosol)
   Genes: YP_005226117.1

58. Nucleoside-diphosphate kinase (ATP:CDP), EC 2.7.4.6
   ATP + CDP ⇌ ADP + CTP  (cytosol)
   Genes: YP_005225502.1 or YP_005228220.1

59. Nucleoside-triphosphatase (CTP), EC 3.6.1.5
   CTP + H2O → CDP + H+ + Phosphate  (cytosol)
   Genes: YP_005224705.1

60. Ribonucleoside-diphosphate reductase (CDP), EC 1.17.4.1
   CDP + Reduced thioredoxin → DCDP + H2O + Oxidized thioredoxin  (cytosol)
   Genes: YP_005224429.1 or YP_005225518.1 or (YP_005228008.1 and YP_005228009.1) or (YP_005224429.1 and YP_005228008.1 and YP_005228009.1) or (YP_005225518.1 and YP_005228008.1 and YP_005228009.1) or (YP_005228008.1 and YP_005228009.1 and YP_005228277.1)

61. Cytidylate kinase (dCMP), EC 2.7.4.25
   ATP + DCMP ⇌ ADP + DCDP  (cytosol)
   Genes: YP_005226117.1

62. Nucleoside-diphosphate kinase (ATP:dCDP), EC 2.7.4.6
   ATP + DCDP ⇌ ADP + DCTP  (cytosol)
   Genes: YP_005225502.1 or YP_005228220.1

63. DCTP deaminase, EC 3.5.4.13
   DCTP + H+ + H2O → DUTP + Ammonium  (cytosol)
   Genes: YP_005227877.1

64. DUTP diphosphatase, EC 3.6.1.23
   DUTP + H2O → DUMP + H+ + Diphosphate  (cytosol)
   Genes: YP_005228024.1 or YP_005229443.1

65. 5'-nucleotidase (dUMP), EC 3.1.3.89
   DUMP + H2O → Deoxyuridine + Phosphate  (cytosol)
   Genes: YP_005224456.1 or YP_005224983.1 or YP_005228049.1 or YP_005228481.1

66. Deoxyuridine kinase (ATP:Deoxyuridine), EC 2.7.1.21
   ATP + Deoxyuridine → ADP + DUMP + H+  (cytosol)
   Genes: YP_005227496.1

67. Thymidylate synthase, EC 2.1.1.45
   DUMP + 5,10-Methylenetetrahydrofolate → 7,8-Dihydrofolate + DTMP  (cytosol)
   Genes: YP_005220934.1 or YP_005228599.1 or YP_005228943.1

68. DTMP kinase, EC 2.7.4.9
   ATP + DTMP ⇌ ADP + DTDP  (cytosol)
   Genes: YP_005226275.1

69. Nucleoside-diphosphate kinase (ATP:dTDP), EC 2.7.4.6
   ATP + DTDP ⇌ ADP + DTTP  (cytosol)
   Genes: YP_005225502.1 or YP_005228220.1

70. Nucleoside triphosphate pyrophosphorylase (dttp), EC 3.6.1.19
   DTTP + H2O → DTMP + H+ + Diphosphate  (cytosol)
   Genes: YP_005228024.1 or YP_005228502.1

71. 5'-nucleotidase (dTMP), EC 3.1.3.89
   DTMP + H2O → Phosphate + Thymidine  (cytosol)
   Genes: YP_005224456.1 or YP_005224983.1 or YP_005228049.1 or YP_005228481.1

72. Thymidine kinase (ATP:thymidine), EC 2.7.1.21
   ATP + Thymidine → ADP + DTMP + H+  (cytosol)
   Genes: YP_005227496.1

73. Uridylate kinase (dUMP), EC 2.7.4.9
   ATP + DUMP ⇌ ADP + DUDP  (cytosol)
   Genes: YP_005225218.1

74. Nucleoside-diphosphate kinase (ATP:dUDP), EC 2.7.4.6
   ATP + DUDP ⇌ ADP + DUTP  (cytosol)
   Genes: YP_005225502.1 or YP_005228220.1

75. Nucleoside triphosphate pyrophosphorylase (dctp), EC 3.6.1.65
   DCTP + H2O → DCMP + H+ + Diphosphate  (cytosol)
   Genes: YP_005225671.1 or YP_005226407.1 or YP_005228024.1 or YP_005228502.1

76. 5'-nucleotidase (dCMP), EC 3.1.3.89
   DCMP + H2O → Deoxycytidine + Phosphate  (cytosol)
   Genes: YP_005228049.1 or YP_005228481.1

77. Deoxycytidine deaminase, EC 3.5.4.5
   Deoxycytidine + H+ + H2O → Deoxyuridine + Ammonium  (cytosol)
   Genes: YP_005227947.1

78. Ribonucleoside-diphosphate reductase (CDP) (glutaredoxin)
   CDP + Glutaredoxin (reduced) → DCDP + Glutaredoxin (oxidized) + H2O  (cytosol)
   Genes: (YP_005226056.1 and YP_005228379.1 and YP_005228380.1) or (YP_005227273.1 and YP_005228379.1 and YP_005228380.1) or (YP_005228379.1 and YP_005228380.1 and YP_005229414.1)

79. Nucleoside triphosphate pyrophosphorylase (ctp), EC 3.6.1.8
   CTP + H2O → CMP + H+ + Diphosphate  (cytosol)
   Genes: YP_005225671.1 or YP_005226407.1 or YP_005228502.1

80. Ribonucleoside triphosphate reductase  CTP, EC 1.17.4.2
   CTP + Reduced thioredoxin → DCTP + H2O + Oxidized thioredoxin  (cytosol)
   Genes: YP_005224791.1

81. Ribonucleoside-triphosphate reductase (CTP) (flavodoxin)
   CTP + Flavodoxin (reduced) - obsolete → DCTP + H2O + Flavodoxin (oxidized) - obsolete  (cytosol)
   Genes: (YP_005224791.1 and YP_005225839.1) or (YP_005224791.1 and YP_005228691.1) or (YP_005224790.1 and YP_005224791.1 and YP_005225839.1 and YP_005229468.1) or (YP_005224790.1 and YP_005224791.1 and YP_005228691.1 and YP_005229468.1)

82. Ribonucleoside-triphosphate reductase (CTP) (flavodoxin)
   CTP + 2 Flavodoxin reduced + 2 H+ → DCTP + 2 Flavodoxin semi oxidized + H2O  (cytosol)
   Genes: (YP_005224791.1 and YP_005225839.1) or (YP_005224791.1 and YP_005228691.1)

83. Diguanylate cyclase
   2 GTP → 2 Diphosphate + Cyclic diguanosine monophosphate  (cytosol)
   Genes: YP_005224977.1 or YP_005225009.1 or YP_005225114.1 or YP_005226076.1 or YP_005226342.1 or YP_005226868.1 or YP_005226913.1 or YP_005227046.1 or YP_005227061.1 or YP_005227259.1 or YP_005227745.1 or YP_005228117.1 or YP_005228938.1 or YP_005228939.1

84. GTP amine hydrolysis (spontaneous)
   GTP + H+ + H2O → Ammonium + XTP  (cytosol)
   Genes: none (spontaneous)

85. Nucleoside triphosphate pyrophosphorylase (xtp), EC 3.6.1.66
   H2O + XTP → H+ + Diphosphate + Xanthosine 5'-phosphate  (cytosol)
   Genes: YP_005228758.1

86. Linear diguanylate phosphodiesterase
   H2O + 5-Phosphoguanylyl(3->5)guanosine → 2 GMP + H+  (cytosol)

87. Nucleoside-diphosphate kinase (ATP:GDP), EC 2.7.4.6
   ATP + GDP ⇌ ADP + GTP  (cytosol)
   Genes: YP_005225502.1 or YP_005228220.1

88. Nucleoside-diphosphate kinase (ATP:UDP), EC 2.7.4.6
   ATP + UDP ⇌ ADP + UTP  (cytosol)
   Genes: YP_005225502.1 or YP_005228220.1

89. Nucleoside triphosphate pyrophosphorylase (utp), EC 3.6.1.8
   H2O + UTP → H+ + Diphosphate + UMP  (cytosol)
   Genes: YP_005228502.1

90. Ribonucleoside triphosphate reductase  UTP, EC 1.17.4.2
   Reduced thioredoxin + UTP → DUTP + H2O + Oxidized thioredoxin  (cytosol)
   Genes: YP_005224791.1

91. Ribonucleoside-triphosphate reductase (UTP) (flavodoxin)
   UTP + Flavodoxin (reduced) - obsolete → DUTP + H2O + Flavodoxin (oxidized) - obsolete  (cytosol)
   Genes: (YP_005224791.1 and YP_005225839.1) or (YP_005224791.1 and YP_005228691.1) or (YP_005224790.1 and YP_005224791.1 and YP_005225839.1 and YP_005229468.1) or (YP_005224790.1 and YP_005224791.1 and YP_005228691.1 and YP_005229468.1)

92. Ribonucleoside-triphosphate reductase (UTP) (flavodoxin)
   2 Flavodoxin reduced + 2 H+ + UTP → DUTP + 2 Flavodoxin semi oxidized + H2O  (cytosol)
   Genes: (YP_005224791.1 and YP_005225839.1) or (YP_005224791.1 and YP_005228691.1)

93. Nicotinate-nucleotide adenylyltransferase, EC 2.7.7.18
   ATP + H+ + Nicotinate D-ribonucleotide ⇌ Deamino-NAD+ + Diphosphate  (cytosol)
   Genes: YP_005225810.1

94. 5'-nucleotidase (XMP), EC 3.1.3.5
   H2O + Xanthosine 5'-phosphate → Phosphate + Xanthosine  (periplasm)
   Genes: YP_005224579.1 or YP_005225509.1

95. 5'-nucleotidase (IMP), EC 3.1.3.5
   H2O + IMP → Inosine + Phosphate  (periplasm)
   Genes: YP_005224579.1 or YP_005225509.1

96. 5'-nucleotidase (dIMP) (periplasm)
   DIMP + H2O → Deoxyinosine + Phosphate  (periplasm)
   Genes: YP_005224579.1 or YP_005225509.1

97. 5'-nucleotidase (dUMP), EC 3.1.3.89
   DUMP + H2O → Deoxyuridine + Phosphate  (periplasm)
   Genes: YP_005224579.1 or YP_005225509.1

98. 5'-nucleotidase (UMP), EC 3.1.3.5
   H2O + UMP → Phosphate + Uridine  (periplasm)
   Genes: YP_005224579.1 or YP_005225509.1

99. 5'-nucleotidase (dCMP), EC 3.1.3.89
   DCMP + H2O → Deoxycytidine + Phosphate  (periplasm)
   Genes: YP_005224579.1 or YP_005225509.1

100. 5'-nucleotidase (CMP), EC 3.1.3.91
   CMP + H2O → Cytidine + Phosphate  (cytosol)
   Genes: YP_005228481.1

101. Cytidine deaminase, EC 3.5.4.5
   Cytidine + H+ + H2O → Ammonium + Uridine  (cytosol)
   Genes: YP_005227947.1

102. Cytidine kinase (GTP), EC 2.7.1.48
   Cytidine + GTP → CMP + GDP + H+  (cytosol)
   Genes: YP_005227878.1 or YP_005229192.1

103. 5'-nucleotidase (CMP), EC 3.1.3.91
   CMP + H2O → Cytidine + Phosphate  (periplasm)
   Genes: YP_005224579.1 or YP_005225509.1

104. 5'-nucleotidase (dTMP), EC 3.1.3.89
   DTMP + H2O → Phosphate + Thymidine  (periplasm)
   Genes: YP_005224579.1 or YP_005225509.1

105. 5'-nucleotidase (dAMP), EC 3.1.3.89
   DAMP + H2O → Deoxyadenosine + Phosphate  (periplasm)
   Genes: YP_005224579.1 or YP_005225509.1

106. 5'-nucleotidase (AMP), EC 3.1.3.5
   AMP + H2O → Adenosine + Phosphate  (cytosol)
   Genes: YP_005228481.1

107. Adenosine deaminase, EC 3.5.4.4
   Adenosine + H+ + H2O → Inosine + Ammonium  (cytosol)
   Genes: YP_005227237.1

108. Adenosine kinase, EC 2.7.1.74
   Adenosine + ATP → ADP + AMP + H+  (cytosol)
   Genes: YP_005225502.1

109. 5'-nucleotidase (AMP), EC 3.1.3.5
   AMP + H2O → Adenosine + Phosphate  (periplasm)
   Genes: YP_005224579.1 or YP_005225509.1

110. 5'-nucleotidase (dGMP), EC 3.1.3.89
   DGMP + H2O → Deoxyguanosine + Phosphate  (periplasm)
   Genes: YP_005224579.1 or YP_005225509.1

111. 5'-nucleotidase (GMP), EC 3.1.3.5
   GMP + H2O → Guanosine + Phosphate  (periplasm)
   Genes: YP_005224579.1 or YP_005225509.1

112. Nucleoside-triphosphatase (GTP), EC 3.6.5.6
   GTP + H2O → GDP + H+ + Phosphate  (cytosol)
   Genes: YP_005224705.1

113. Nucleoside-triphosphatase (GTP) (periplasm), EC 3.6.5.6
   GTP + H2O → GDP + H+ + Phosphate  (periplasm)
   Genes: YP_005225765.1

114. Nucleoside triphosphate pyrophosphorylase (gtp), EC 3.6.1.8
   GTP + H2O → GMP + H+ + Diphosphate  (cytosol)
   Genes: YP_005225121.1 or YP_005225671.1 or YP_005228502.1

115. Nucleoside triphosphate pyrophosphorylase (atp), EC 3.6.1.8
   ATP + H2O → AMP + H+ + Diphosphate  (cytosol)
   Genes: YP_005228502.1

116. Nucleoside triphosphate tripolyhydrolase
   GTP + H2O → Guanosine + Inorganic triphosphate  (cytosol)
   Genes: YP_005225209.1

117. Ribonucleoside-diphosphate reductase (ADP), EC 1.17.4.1
   ADP + Reduced thioredoxin → DADP + H2O + Oxidized thioredoxin  (cytosol)
   Genes: YP_005224429.1 or YP_005225518.1 or (YP_005228008.1 and YP_005228009.1) or (YP_005224429.1 and YP_005228008.1 and YP_005228009.1) or (YP_005225518.1 and YP_005228008.1 and YP_005228009.1) or (YP_005228008.1 and YP_005228009.1 and YP_005228277.1)

118. Deoxyadenylate kinase, EC 2.7.4.3
   ATP + DAMP ⇌ ADP + DADP  (cytosol)
   Genes: YP_005225502.1 or YP_005228889.1

119. Nucleoside-diphosphate kinase (ATP:dADP), EC 2.7.4.6
   ATP + DADP ⇌ ADP + DATP  (cytosol)
   Genes: YP_005225502.1 or YP_005228220.1

120. DATP amine hydrolysis (spontaneous)
   DATP + H+ + H2O → DITP + Ammonium  (cytosol)
   Genes: none (spontaneous)

121. Nucleoside triphosphate pyrophosphorylase (ditp), EC 3.6.1.66
   DITP + H2O → DIMP + H+ + Diphosphate  (cytosol)
   Genes: YP_005228758.1

122. 5'-nucleotidase (dIMP)
   DIMP + H2O → Deoxyinosine + Phosphate  (cytosol)
   Genes: YP_005228049.1 or YP_005228481.1

123. Nucleoside triphosphate pyrophosphorylase (datp), EC 3.6.1.19
   DATP + H2O → DAMP + H+ + Diphosphate  (cytosol)
   Genes: YP_005227700.1 or YP_005228502.1

124. 5'-nucleotidase (dAMP), EC 3.1.3.89
   DAMP + H2O → Deoxyadenosine + Phosphate  (cytosol)
   Genes: YP_005228049.1 or YP_005228481.1

125. Deoxyadenosine deaminase, EC 3.5.4.4
   Deoxyadenosine + H+ + H2O → Deoxyinosine + Ammonium  (cytosol)
   Genes: YP_005227237.1

126. Ribonucleoside-diphosphate reductase (ADP) (glutaredoxin)
   ADP + Glutaredoxin (reduced) → DADP + Glutaredoxin (oxidized) + H2O  (cytosol)
   Genes: (YP_005226056.1 and YP_005228379.1 and YP_005228380.1) or (YP_005227273.1 and YP_005228379.1 and YP_005228380.1) or (YP_005228379.1 and YP_005228380.1 and YP_005229414.1)

127. Ribonucleoside-diphosphate reductase (GDP), EC 1.17.4.1
   GDP + Reduced thioredoxin → DGDP + H2O + Oxidized thioredoxin  (cytosol)
   Genes: YP_005224429.1 or YP_005225518.1 or (YP_005228008.1 and YP_005228009.1) or (YP_005224429.1 and YP_005228008.1 and YP_005228009.1) or (YP_005225518.1 and YP_005228008.1 and YP_005228009.1) or (YP_005228008.1 and YP_005228009.1 and YP_005228277.1)

128. Deoxyguanylate kinase (dGMP:ATP), EC 2.7.4.8
   ATP + DGMP ⇌ ADP + DGDP  (cytosol)
   Genes: YP_005229462.1

129. Nucleoside-diphosphate kinase (ATP:dGDP), EC 2.7.4.6
   ATP + DGDP ⇌ ADP + DGTP  (cytosol)
   Genes: YP_005225502.1 or YP_005228220.1

130. Nucleoside triphosphate pyrophosphorylase (dgtp), EC 3.6.1.19
   DGTP + H2O → DGMP + H+ + Diphosphate  (cytosol)
   Genes: YP_005225121.1 or YP_005225671.1 or YP_005228502.1

131. 5'-nucleotidase (dGMP), EC 3.1.3.89
   DGMP + H2O → Deoxyguanosine + Phosphate  (cytosol)
   Genes: YP_005228049.1 or YP_005228481.1

132. Nucleoside triphosphate tripolyhydrolase, EC 3.1.5.1
   DGTP + H2O → Deoxyguanosine + Inorganic triphosphate  (cytosol)
   Genes: YP_005225209.1

133. Ribonucleoside-diphosphate reductase (GDP) (glutaredoxin)
   GDP + Glutaredoxin (reduced) → DGDP + Glutaredoxin (oxidized) + H2O  (cytosol)
   Genes: (YP_005226056.1 and YP_005228379.1 and YP_005228380.1) or (YP_005227273.1 and YP_005228379.1 and YP_005228380.1) or (YP_005228379.1 and YP_005228380.1 and YP_005229414.1)

134. Ribonucleoside-diphosphate reductase (UDP), EC 1.17.4.1
   Reduced thioredoxin + UDP → DUDP + H2O + Oxidized thioredoxin  (cytosol)
   Genes: YP_005224429.1 or YP_005225518.1 or (YP_005228008.1 and YP_005228009.1) or (YP_005224429.1 and YP_005228008.1 and YP_005228009.1) or (YP_005225518.1 and YP_005228008.1 and YP_005228009.1) or (YP_005228008.1 and YP_005228009.1 and YP_005228277.1)

135. Ribonucleoside-diphosphate reductase (UDP) (glutaredoxin)
   Glutaredoxin (reduced) + UDP → DUDP + Glutaredoxin (oxidized) + H2O  (cytosol)
   Genes: (YP_005226056.1 and YP_005228379.1 and YP_005228380.1) or (YP_005227273.1 and YP_005228379.1 and YP_005228380.1) or (YP_005228379.1 and YP_005228380.1 and YP_005229414.1)

136. Ribonucleoside triphosphate reductase  ATP, EC 1.17.4.2
   ATP + Reduced thioredoxin → DATP + H2O + Oxidized thioredoxin  (cytosol)
   Genes: YP_005224791.1

137. Ribonucleoside-triphosphate reductase (ATP) (flavodoxin)
   ATP + Flavodoxin (reduced) - obsolete → DATP + H2O + Flavodoxin (oxidized) - obsolete  (cytosol)
   Genes: (YP_005224791.1 and YP_005225839.1) or (YP_005224791.1 and YP_005228691.1) or (YP_005224790.1 and YP_005224791.1 and YP_005225839.1 and YP_005229468.1) or (YP_005224790.1 and YP_005224791.1 and YP_005228691.1 and YP_005229468.1)

138. Ribonucleoside-triphosphate reductase (ATP) (flavodoxin)
   ATP + 2 Flavodoxin reduced + 2 H+ → DATP + 2 Flavodoxin semi oxidized + H2O  (cytosol)
   Genes: (YP_005224791.1 and YP_005225839.1) or (YP_005224791.1 and YP_005228691.1)

139. Ribonucleoside triphosphate reductase  GTP, EC 1.17.4.2
   GTP + Reduced thioredoxin → DGTP + H2O + Oxidized thioredoxin  (cytosol)
   Genes: YP_005224791.1

140. Ribonucleoside-triphosphate reductase (GTP) (flavodoxin)
   GTP + Flavodoxin (reduced) - obsolete → DGTP + H2O + Flavodoxin (oxidized) - obsolete  (cytosol)
   Genes: (YP_005224791.1 and YP_005225839.1) or (YP_005224791.1 and YP_005228691.1) or (YP_005224790.1 and YP_005224791.1 and YP_005225839.1 and YP_005229468.1) or (YP_005224790.1 and YP_005224791.1 and YP_005228691.1 and YP_005229468.1)

141. Ribonucleoside-triphosphate reductase (GTP) (flavodoxin)
   2 Flavodoxin reduced + GTP + 2 H+ → DGTP + 2 Flavodoxin semi oxidized + H2O  (cytosol)
   Genes: (YP_005224791.1 and YP_005225839.1) or (YP_005224791.1 and YP_005228691.1)

Genes: YP_005224752.1, YP_005226210.1, YP_005226211.1, YP_005227237.1, YP_005224943.1, YP_005227915.1, YP_005225502.1, YP_005224450.1, YP_005228875.1, YP_005229219.1, YP_005229494.1, YP_005225496.1, YP_005227804.1, YP_005225058.1, YP_005227670.1, YP_005225611.1, YP_005228686.1, YP_005225769.1, YP_005227319.1, YP_005228255.1, YP_005229202.1, YP_005227947.1, YP_005227878.1, YP_005229192.1, YP_005226117.1, YP_005228889.1, YP_005227877.1, YP_005229462.1, YP_005224977.1, YP_005225009.1, YP_005225114.1, YP_005226076.1, YP_005226342.1, YP_005226868.1, YP_005226913.1, YP_005227046.1, YP_005227061.1, YP_005227259.1, YP_005227745.1, YP_005228117.1, YP_005228938.1, YP_005228939.1, YP_005226275.1, YP_005227496.1, YP_005224991.1, YP_005224993.1, YP_005228024.1, YP_005229443.1, YP_005225504.1, YP_005227045.1, YP_005228103.1, YP_005225160.1, YP_005225276.1, YP_005225035.1, YP_005228220.1, YP_005225810.1, YP_005224456.1, YP_005224983.1, YP_005228049.1, YP_005228481.1, YP_005224579.1, YP_005225509.1, YP_005224705.1, YP_005225002.1, YP_005225765.1, YP_005225121.1, YP_005225671.1, YP_005228502.1, YP_005228758.1, YP_005226407.1, YP_005227700.1, YP_005225209.1, YP_005224601.1, YP_005225467.1, YP_005226181.1, YP_005227815.1, YP_005228873.1, YP_005226212.1, YP_005224472.1, YP_005226208.1, YP_005226214.1, YP_005228524.1, YP_005224429.1, YP_005225518.1, YP_005228008.1, YP_005228009.1, YP_005228277.1, YP_005226056.1, YP_005228379.1, YP_005228380.1, YP_005227273.1, YP_005229414.1, YP_005224791.1, YP_005225839.1, YP_005228691.1, YP_005224790.1, YP_005229468.1, YP_005220934.1, YP_005228599.1, YP_005228943.1, YP_005225218.1, YP_005228194.1, YP_005226213.1, YP_005226894.1